Reactions with no subsystem in Salmonella enterica subsp. enterica serovar Paratyphi B (part 3 of 8)
Subsystem of Path2Models BMID000000140408, a genome-scale metabolic model of Salmonella enterica subsp. enterica serovar Paratyphi B. It holds 957 reactions and 667 genes.

- (2S)-2,3,4,5-tetrahydropyridine-2,6-dicarboxylate + NAD(P)+ <=> (S)-2,3-dihydrodipicolinate + NAD(P)H + H(+) in the intracellular. DIHYDROPICRED-RXN (EC 1.3.1.26), encoded by GCXI-254. PMID 10592180.
- (2S)-2-amino-4-oxobutanoic acid + pyruvate <=> (S)-2,3-dihydrodipicolinate + 2 H2O + protium(1+) in the intracellular. L-Aspartate-4-semialdehyde hydro-lyase (adding pyruvate and cyclizing) (EC 4.2.1.52), encoded by spq:SPAB_00460 or spq:SPAB_04387. PMID 9847135.
- pyruvate + (2S)-2-ammonio-4-oxobutanoate <=> H(+) + 2 H2O + (S)-2,3-dihydrodipicolinate in the intracellular. DIHYDRODIPICSYN-RXN (EC 4.2.1.52), encoded by GCXI-637. PMID 10592180.
- (2S)-2-azaniumyl-4-[(3-carboxylatopropanoyl)oxy]butanoate + L-cysteine <=> 2-amino-4-[(2-amino-2-carboxyethyl)sulfanyl]butanoic acid + butanedioic acid + protium(1+) in the intracellular. R02508 (EC 2.5.1.48), encoded by spq:SPAB_05081. PMID 9847135.
- butanedioic acid + acceptor <=> (2E)-but-2-enedioic acid + hydrogen donor in the intracellular. succinate:acceptor oxidoreductase (EC 1.3.99.1), encoded by spq:SPAB_02799 or spq:SPAB_02800 or spq:SPAB_02801 or spq:SPAB_02802 or spq:SPAB_05471 or spq:SPAB_05472 or spq:SPAB_05473 or spq:SPAB_05474. PMID 9847135.
- 2-amino-4-[(2-amino-2-carboxyethyl)sulfanyl]butanoic acid + H2O <=> (2S)-2-amino-4-sulfanylbutanoic acid + NH4(+) + pyruvate in the intracellular. Cystathionine L-homocysteine-lyase (deaminating) (EC 4.4.1.8), encoded by spq:SPAB_01742 or spq:SPAB_01855 or spq:SPAB_03945. PMID 9847135.
- O2 + H2O + pyridoxamine 5'-phosphate <=> H(+) + NH4(+) + dihydrogen peroxide + (4-formyl-5-hydroxy-6-methylpyridin-3-yl)methyl phosphate in the intracellular. PMPOXI-RXN (EC 1.4.3.5), encoded by GCXI-2049. PMID 10592180.
- adenosine 5'-{3-[1-(3-carbamoylpyridinio)-1,4-anhydro-D-ribitol-5-yl] diphosphate} + H2O + aminoacetic acid <=> H(+) + NH4(+) + adenosine 5'-{3-[1-(3-carbamoyl-1,4-dihydropyridin-1-yl)-1,4-anhydro-D-ribitol-5-yl] diphosphate} + glyoxylate in the intracellular. GLYCINE-DEHYDROGENASE-RXN (EC 1.4.1.10), encoded by GCXI-3970. PMID 10592180.
- 6,8-disulfanyloctanamide + adenosine 5'-{3-[1-(3-carbamoylpyridinio)-1,4-anhydro-D-ribitol-5-yl] diphosphate} <=> H(+) + 5-(1,2-dithiolan-3-yl)pentanamide + adenosine 5'-{3-[1-(3-carbamoyl-1,4-dihydropyridin-1-yl)-1,4-anhydro-D-ribitol-5-yl] diphosphate} in the intracellular. DIHYDLIPOXN-RXN (EC 1.8.1.4), encoded by GCXI-370. PMID 10592180.
- [protein] N6-(dihydrolipoyl)lysine + adenosine 5'-{3-[1-(3-carbamoylpyridinio)-1,4-anhydro-D-ribitol-5-yl] diphosphate} <=> lipoyl-carrier protein + adenosine 5'-{3-[1-(3-carbamoyl-1,4-dihydropyridin-1-yl)-1,4-anhydro-D-ribitol-5-yl] diphosphate} + H(+) in the intracellular. 1.8.1.4-RXN, encoded by GCXI-370. PMID 10592180.
- [glycine-cleavage complex H protein] N6-(dihydrolipoyl)lysine + adenosine 5'-{3-[1-(3-carbamoylpyridinio)-1,4-anhydro-D-ribitol-5-yl] diphosphate} <=> [glycine-cleavage complex H protein] N6-(lipoyl)lysine + adenosine 5'-{3-[1-(3-carbamoyl-1,4-dihydropyridin-1-yl)-1,4-anhydro-D-ribitol-5-yl] diphosphate} + H(+) in the intracellular. RXN-8629 (EC 1.8.1.4), encoded by GCXI-370. PMID 10592180.
- [pyruvate dehydrogenase E2 protein] N6-(dihydrolipoyl)lysine + adenosine 5'-{3-[1-(3-carbamoylpyridinio)-1,4-anhydro-D-ribitol-5-yl] diphosphate} <=> [pyruvate dehydrogenase E2 protein] N6-(lipoyl)lysine + adenosine 5'-{3-[1-(3-carbamoyl-1,4-dihydropyridin-1-yl)-1,4-anhydro-D-ribitol-5-yl] diphosphate} + H(+) in the intracellular. RXN0-1132 (EC 1.8.1.4), encoded by GCXI-370. PMID 10592180.
- [2-oxoglutarate dehydrogenase E2 protein] N6-(dihydrolipoyl)lysine + adenosine 5'-{3-[1-(3-carbamoylpyridinio)-1,4-anhydro-D-ribitol-5-yl] diphosphate} <=> [2-oxoglutarate dehydrogenase E2 protein] N6-(lipoyl)lysine + adenosine 5'-{3-[1-(3-carbamoyl-1,4-dihydropyridin-1-yl)-1,4-anhydro-D-ribitol-5-yl] diphosphate} + H(+) in the intracellular. RXN-7716 (EC 1.8.1.4), no gene assigned. PMID 10592180.
- acetoin + 3'-phosphonatoadenosine 5'-{3-[(3R)-3-hydroxy-2,2-dimethyl-4-oxo-4-({3-oxo-3-[(2-sulfanylethyl)amino]propyl}amino)butyl] diphosphate} + adenosine 5'-{3-[1-(3-carbamoylpyridinio)-1,4-anhydro-D-ribitol-5-yl] diphosphate} <=> acetaldehyde + 3'-phosphonatoadenosine 5'-(3-{(3R)-4-[(3-{[2-(acetylsulfanyl)ethyl]amino}-3-oxopropyl)amino]-3-hydroxy-2,2-dimethyl-4-oxobutyl} diphosphate) + adenosine 5'-{3-[1-(3-carbamoyl-1,4-dihydropyridin-1-yl)-1,4-anhydro-D-ribitol-5-yl] diphosphate} + H(+) in the intracellular. RXN-9718 (EC 2.3.1.190), encoded by GCXI-1024. PMID 10592180.
- adenosine 5'-{3-[1-(3-carbamoyl-1,4-dihydropyridin-1-yl)-1,4-anhydro-D-ribitol-5-yl] diphosphate} + H2O <=> 2 H(+) + NMNH + 5'-O-phosphonatoadenosine in the intracellular. RXN0-4401 (EC 3.6.1.9), encoded by GCXI-5322. PMID 10592180.
- ThiI persulfide + carboxy-adenylated-[ThiS sulfur-carrier protein] <=> ThiS-ThiI acyl-disulfide + 5'-O-phosphonatoadenosine in the intracellular. RXN-9788, no gene assigned. PMID 10592180.
- N-(1,2-dicarboxylatoethyl)-5'-O-phosphonatoadenosine <=> fumarate + 5'-O-phosphonatoadenosine in the intracellular. AMPSYN-RXN (EC 4.3.2.2), encoded by GCXI-2458. PMID 10592180.
- 5'-O-[{[{[(5aR,8R,9aR)-2-amino-4-oxo-6,7-disulfanyl-3,5,5a,8,9a,10-hexahydro-4H-pyrano[3,2-g]pteridin-8-yl]methoxy}(hydroxy)phosphoryl]oxy}(hydroxy)phosphoryl]adenosine + molybdate <=> molybdenum cofactor + 5'-O-phosphonatoadenosine + H2O in the intracellular. RXN-8348 (EC 2.10.1.-), no gene assigned. PMID 10592180.
- carboxy-adenylated small subunit of molybdopterin synthase + [L-cysteine desulfurase]-S-sulfanyl-L-cysteine <=> thiocarboxylated small subunit of molybdopterin synthase + L-cysteine desulfurase + 5'-O-phosphonatoadenosine in the intracellular. RXN-11362 (EC 2.8.1.-), no gene assigned. PMID 10592180.
- queuosine at position 34 of a tRNAAsp + ATP(3-) + L-glutamate <=> glutamyl-queuosine at position 34 of a tRNAAsp + 5'-O-phosphonatoadenosine + PPI in the intracellular. RXN0-5422 (EC 2.4.1.-), encoded by GCXI-414. PMID 10592180.
- adenine + 5-O-phosphono-alpha-D-ribofuranose 1-(trihydrogen diphosphate) <=> 5'-O-phosphonatoadenosine + PPI in the intracellular. ADENPRIBOSYLTRAN-RXN (EC 2.4.2.7), encoded by GCXI-3260. PMID 10592180.
- H2O + pyruvate + ATP(3-) <=> 2 H(+) + phosphate + 2-(phosphonoatooxy)prop-2-enoate + 5'-O-phosphonatoadenosine in the intracellular. PEPSYNTH-RXN (EC 2.7.9.2), encoded by GCXI-2161. PMID 10592180.
- 5'-O-({[5-(1,2-dithiolan-3-yl)pentanoyl]oxy}phosphinato)adenosine + non-lipoylated protein-lipoyl domain <=> lipoylated protein lipoyl-domain + 5'-O-phosphonatoadenosine in the intracellular. RXN-8655 (EC 2.7.7.63), encoded by GCXI-5920. PMID 10592180.
- ATP(3-) + D-ribose 5-phosphate <=> H(+) + 5-O-phosphono-alpha-D-ribofuranose 1-(trihydrogen diphosphate) + 5'-O-phosphonatoadenosine in the intracellular. PRPPSYN-RXN (EC 2.7.6.1), encoded by GCXI-1623. PMID 10592180.
- 6-hydroxymethyl-7,8-dihydropterin + ATP(3-) <=> H(+) + (2-amino-4-hydroxy-7,8-dihydropteridin-6-yl)methyl diphosphate + 5'-O-phosphonatoadenosine in the intracellular. H2PTERIDINEPYROPHOSPHOKIN-RXN (EC 2.7.6.3), no gene assigned. PMID 10592180.
- ATP(3-) + guanosine 5'-(trihydrogen diphosphate) <=> 5'-O-phosphonatoadenosine + guanosine 3',5'-bis(trihydrogen diphosphate) + 2 protium(1+) in the intracellular. GDPPYPHOSKIN-RXN (EC 2.7.6.5), no gene assigned. PMID 10592180.
- H2O + adenosine 5'-{3-[1-(3-carbamoylpyridinio)-1,4-anhydro-D-ribitol-5-yl] diphosphate} <=> 2 H(+) + nicotinamide mononucleotide + 5'-O-phosphonatoadenosine in the intracellular. NADPYROPHOSPHAT-RXN (EC 3.6.1.22), encoded by GCXI-5322. PMID 10592180.
- ADP-ribose + H2O <=> 2 H(+) + 5'-O-phosphonatoadenosine + D-ribose 5-phosphate in the intracellular. RXN0-1441 (EC 3.6.1.13), encoded by GCXI-4144 or GCXI-4514. PMID 10592180.
- adenosine 3',5'-diphosphate + H2O <=> phosphate + 5'-O-phosphonatoadenosine in the intracellular. 325-BISPHOSPHATE-NUCLEOTIDASE-RXN (EC 3.1.3.7), encoded by GCXI-5709. PMID 10592180.
- N-acetylmuramoyl-L-alanyl-D-isoglutaminyl-N-(beta-D-asparatyl)-L-lysyl-D-alanyl-D-alanine-diphosphoundecaprenyl-N-acetylglucosamine + NH4(+) + ATP(3-) <=> H(+) + N-acetylmuramoyl-L-alanyl-D-isoglutaminyl-N-(beta-D-asparaginyl)-L-lysyl-D-alanyl-D-alanine-diphosphoundecaprenyl-N-acetylglucosamine + 5'-O-phosphonatoadenosine + PPI in the intracellular. RXN-11338 (EC 6.3.1.-), encoded by GCXI-4988. PMID 10592180.
- NH4(+) + ATP(3-) + deamido-NAD(+) <=> 5'-O-phosphonatoadenosine + PPI + adenosine 5'-{3-[1-(3-carbamoylpyridinio)-1,4-anhydro-D-ribitol-5-yl] diphosphate} + protium(1+) in the intracellular. NAD-SYNTH-NH3-RXN (EC 6.3.1.5), encoded by GCXI-2207. PMID 10592180.
- H(+) + nicotinamide mononucleotide + ATP(3-) <=> adenosine 5'-{3-[1-(3-carbamoylpyridinio)-1,4-anhydro-D-ribitol-5-yl] diphosphate} + PPI in the intracellular. 2.7.7.1-RXN, encoded by GCXI-5924. PMID 10592180.
- H2O + adenosine 5'-{3-[1-(3-carbamoylpyridinio)-1,4-anhydro-D-ribitol-5-yl] diphosphate} <=> H(+) + ADP-ribose + nicotinamide in the intracellular. NADNUCLEOSID-RXN (EC 3.2.2.5), no gene assigned. PMID 10592180.
- nicotinamide mononucleotide + H2O <=> H(+) + D-ribose 5-phosphate + nicotinamide in the intracellular. NMNNUCLEOSID-RXN (EC 3.2.2.14), no gene assigned. PMID 10592180.
- alpha-D-ribofuranose 1-phosphate <=> D-ribose 5-phosphate in the intracellular. PPENTOMUT-RXN (EC 5.4.2.7), encoded by GCXI-5915. PMID 10592180.
- D-ribose + ATP(3-) <=> H(+) + D-ribose 5-phosphate + adenosine 5'-(trihydrogen diphosphate) in the intracellular. RIBOKIN-RXN (EC 2.7.1.15), encoded by GCXI-4996. PMID 10592180.
- alpha-D-galactopyranose + ATP(3-) <=> H(+) + alpha-D-galactopyranose 1-phosphate + adenosine 5'-(trihydrogen diphosphate) in the intracellular. GALACTOKIN-RXN (EC 2.7.1.6), encoded by GCXI-2922. PMID 10592180.
- N-acetyl-D-hexosamine + ATP(3-) <=> H(+) + 2-acetamido-2-deoxy-D-glucopyranose 6-phosphate + adenosine 5'-(trihydrogen diphosphate) in the intracellular. N-ACETYLGLUCOSAMINE-KINASE-RXN (EC 2.7.1.59), encoded by GCXI-2474. PMID 10592180.
- glycerol + ATP(3-) <=> H(+) + sn-glycerol 3-phosphate + adenosine 5'-(trihydrogen diphosphate) in the intracellular. GLYCEROL-KIN-RXN (EC 2.7.1.30), encoded by GCXI-5228. PMID 10592180.
- cytidine + ATP(3-) <=> H(+) + 5'-O-phosphonatocytidine + adenosine 5'-(trihydrogen diphosphate) in the intracellular. CYTIKIN-RXN (EC 2.7.1.-), no gene assigned. PMID 10592180.
- L-fuculose + ATP(3-) <=> H(+) + 6-deoxy-alpha-L-galactopyranose 1-(dihydrogen phosphate) + adenosine 5'-(trihydrogen diphosphate) in the intracellular. FUCULOKIN-RXN (EC 2.7.1.51), encoded by GCXI-3875. PMID 10592180.
- D-tagatofuranose 6-phosphate + ATP(3-) <=> H(+) + D-tagatofuranose 1,6-bis(phosphate) + adenosine 5'-(trihydrogen diphosphate) in the intracellular. TAGAKIN-RXN (EC 2.7.1.144), no gene assigned. PMID 10592180.
- ATP(3-) + L(or D)-ribulose <=> adenosine 5'-(trihydrogen diphosphate) + L(or D)-ribulose 5-phosphate in the intracellular. RIBULOKIN-RXN (EC 2.7.1.16), encoded by GCXI-308. PMID 10592180.
- L-homoserine + ATP(3-) <=> H(+) + (2S)-2-azaniumyl-4-(phosphonatooxy)butanoate + adenosine 5'-(trihydrogen diphosphate) in the intracellular. HOMOSERKIN-RXN (EC 2.7.1.39), encoded by GCXI-181. PMID 10592180.
- ATP(3-) + 1,2-diacylglycerol <=> H(+) + 1,2-diacyl-sn-glycerol-3-phosphate + adenosine 5'-(trihydrogen diphosphate) in the intracellular. DIACYLGLYKIN-RXN (EC 2.7.1.107), encoded by GCXI-5385. PMID 10592180.
- thymidine + ATP(3-) <=> H(+) + dTMP + adenosine 5'-(trihydrogen diphosphate) in the intracellular. THYKI-RXN (EC 2.7.1.21), no gene assigned. PMID 10592180.
- D-xylulose + ATP(3-) <=> H(+) + D-xylulose 5-phosphate + adenosine 5'-(trihydrogen diphosphate) in the intracellular. XYLULOKIN-RXN (EC 2.7.1.17), no gene assigned. PMID 10592180.
- ATP(3-) + pyridoxal <=> H(+) + adenosine 5'-(trihydrogen diphosphate) + (4-formyl-5-hydroxy-6-methylpyridin-3-yl)methyl phosphate in the intracellular. PYRIDOXKIN-RXN (EC 2.7.1.35), encoded by GCXI-696. PMID 10592180.
- 5'-O-[(sulfonatooxy)phosphinato]adenosine + ATP(3-) <=> H(+) + 3'-O-phosphonato-5'-O-[(sulfonatooxy)phosphinato]adenosine + adenosine 5'-(trihydrogen diphosphate) in the intracellular. ADENYLYLSULFKIN-RXN (EC 2.7.1.25), encoded by GCXI-3817. PMID 10592180.
- (2R)-2,3-dihydroxypropanoate + ATP(3-) <=> H(+) + (2R)-3-hydroxy-2-(phosphonatooxy)propanoate + adenosine 5'-(trihydrogen diphosphate) in the intracellular. GKI-RXN (EC 2.7.1.165), encoded by GCXI-4221. PMID 10592180.
- glucosyl-(heptosyl)2-(KDO)2-lipid A + ATP(3-) <=> H(+) + glucosyl-(heptosyl)2-(KDO)2-lipid A-phosphate + adenosine 5'-(trihydrogen diphosphate) in the intracellular. RXN0-5121 (EC 2.7.1.-), no gene assigned. PMID 10592180.
- L-rhamnulose + ATP(3-) <=> H(+) + 6-deoxy-L-sorbose 1-phosphate + adenosine 5'-(trihydrogen diphosphate) in the intracellular. RHAMNULOKIN-RXN (EC 2.7.1.5), encoded by GCXI-5180. PMID 10592180.
- 3-deoxy-D-threo-hex-2-ulosonate + ATP(3-) <=> H(+) + 3-deoxy-6-O-phosphonato-D-threo-hex-2-ulosonate + adenosine 5'-(trihydrogen diphosphate) in the intracellular. DEHYDDEOXGALACTKIN-RXN (EC 2.7.1.58), no gene assigned. PMID 10592180.
- N-ribosylnicotinamide + ATP(3-) <=> H(+) + nicotinamide mononucleotide + adenosine 5'-(trihydrogen diphosphate) in the intracellular. RIBOSYLNICOTINAMIDE-KINASE-RXN (EC 2.7.1.22), no gene assigned. PMID 10592180.
- H(+) + 5'-O-phosphonatouridine + adenosine 5'-(trihydrogen diphosphate) <=> uridine + ATP(3-) in the intracellular. URIDINEKIN-RXN (EC 2.7.1.48), encoded by GCXI-1082. PMID 10592180.
- ATP(3-) <=> adenosine 3',5'-phosphate + PPI in the intracellular. ADENYLATECYC-RXN (EC 4.6.1.1), encoded by GCXI-5055. PMID 10592180.
- ATP(3-) + L-methionine + H2O <=> phosphate + PPI + [(3S)-3-azaniumyl-3-carboxylatopropyl](5'-deoxyadenosin-5'-yl)(methyl)sulfonium in the intracellular. S-ADENMETSYN-RXN (EC 2.5.1.6), encoded by GCXI-4021. PMID 10592180.
- 5-amino-1-(5-phospho-D-ribosyl)imidazole + [(3S)-3-azaniumyl-3-carboxylatopropyl](5'-deoxyadenosin-5'-yl)(methyl)sulfonium <=> (4-amino-2-methylpyrimidin-5-yl)methyl phosphate + 5'-deoxyadenosine + L-methionine + formate + CO + 3 H(+) in the intracellular. PYRIMSYN1-RXN (EC 4.1.99.-), no gene assigned. PMID 10592180.
- 6-carboxy-5,6,7,8-tetrahydropterin + [(3S)-3-azaniumyl-3-carboxylatopropyl](5'-deoxyadenosin-5'-yl)(methyl)sulfonium + H(+) <=> 7-carboxy-7-deazaguanine + 5'-deoxyadenosine + L-methionine + NH4(+) in the intracellular. RXN0-6575 (EC 4.3.99.-), no gene assigned. PMID 10592180.
- NH4(+) + 6 oxidized cytochrome c552 + 2 H2O <=> nitrite + 6 reduced cytochrome c552 + 7 H(+) in the intracellular. RXN0-5198 (EC 1.7.2.2), encoded by GCXI-5438. PMID 10592180.
- L-cystathionine + H2O <=> H(+) + NH4(+) + pyruvate + (2S)-2-amino-4-sulfanylbutanoic acid in the intracellular. CYSTATHIONINE-BETA-LYASE-RXN (EC 4.4.1.8), encoded by GCXI-4113. PMID 10592180.
- H2O + D-cysteine <=> NH4(+) + pyruvate + hydrogen sulfide + H(+) in the intracellular. DCYSDESULF-RXN (EC 4.4.1.15), encoded by GCXI-1380. PMID 10592180.
- 2,3-diaminopropanoate + H2O <=> H(+) + 2 NH4(+) + pyruvate in the intracellular. 4.3.1.15-RXN, encoded by GCXI-2681. PMID 10592180.
- L-aspartate <=> H(+) + NH4(+) + fumarate in the intracellular. ASPARTASE-RXN (EC 4.3.1.1), encoded by GCXI-5621. PMID 10592180.
- D-serine <=> H(+) + pyruvate + NH4(+) in the intracellular. DSERDEAM-RXN (EC 4.3.1.18), encoded by GCXI-4897. PMID 10592180.
- 2 H(+) + carbamoyl phosphate + adenosine 5'-(trihydrogen diphosphate) <=> NH4(+) + dioxidocarbon + ATP(3-) in the intracellular. CARBAMATE-KINASE-RXN (EC 2.7.2.2), encoded by GCXI-3203 or GCXI-5787. PMID 10592180.
- ATP(3-) + 5-O-phosphono-alpha-D-ribofuranose 1-(trihydrogen diphosphate) <=> 1-(5-phospho-D-ribofuranosyl)adenosine 5'-(tetrahydrogen triphosphate) + PPI in the intracellular. ATPPHOSPHORIBOSYLTRANS-RXN (EC 2.4.2.17), encoded by GCXI-1139. PMID 10592180.
- 1-(5-phospho-D-ribofuranosyl)adenosine 5'-(tetrahydrogen triphosphate) + H2O <=> 1-(5-phosphoribosyl)-5'-AMP + PPI + H(+) in the intracellular. HISTPRATPHYD-RXN (EC 3.6.1.31), no gene assigned. PMID 10592180.
- ATP(3-) + D-gluconate <=> H(+) + 6-O-phosphonato-D-gluconate + adenosine 5'-(trihydrogen diphosphate) in the intracellular. GLUCONOKIN-RXN (EC 2.7.1.12), encoded by GCXI-4565 or GCXI-5809. PMID 10592180.
- L-ribulose + ATP(3-) <=> H(+) + L-ribulose 5-phosphate + adenosine 5'-(trihydrogen diphosphate) in the intracellular. RXN0-5116 (EC 2.7.1.16), no gene assigned. PMID 10592180.
- 3-deoxy-D-erythro-hex-2-ulosonate + ATP(3-) <=> H(+) + 3-deoxy-6-O-phosphonato-D-erythro-hex-2-ulosonate + adenosine 5'-(trihydrogen diphosphate) in the intracellular. DEOXYGLUCONOKIN-RXN (EC 2.7.1.45), no gene assigned. PMID 10592180.
- ATP(3-) + pyridoxine <=> H(+) + adenosine 5'-(trihydrogen diphosphate) + pyridoxine 5'-phosphate in the intracellular. PNKIN-RXN (EC 2.7.1.-), encoded by GCXI-696. PMID 10592180.
- D-hexose + ATP(3-) + protium(1+) <=> D-Hexose 6-phosphate + adenosine 5'-(trihydrogen diphosphate) in the intracellular. HEXOKINASE-RXN (EC 2.7.1.1), encoded by GCXI-734. PMID 10592180.
- guanosine + ATP(3-) <=> H(+) + 5'-O-phosphonatoguanosine + adenosine 5'-(trihydrogen diphosphate) in the intracellular. GUANOSINEKIN-RXN (EC 2.7.1.73), encoded by GCXI-3248. PMID 10592180.
- ATP(3-) + [3-hydroxy-5-(hydroxymethyl)-2-methylpyridin-4-yl]methanaminium <=> H(+) + adenosine 5'-(trihydrogen diphosphate) + pyridoxamine 5'-phosphate in the intracellular. PYRAMKIN-RXN (EC 2.7.1.35), encoded by GCXI-2047. PMID 10592180.
- beta-D-glucopyranose + ATP(3-) <=> H(+) + beta-D-glucopyranose 6- phosphate + adenosine 5'-(trihydrogen diphosphate) in the intracellular. GLUCOKIN-RXN (EC 2.7.1.2), encoded by GCXI-734. PMID 10592180.
- 1-deoxy-1-(7,8-dimethyl-2,4-dioxo-2H-benzo[g]pteridin-3-id-10(4H)-yl)-D-ribitol + ATP(3-) <=> H(+) + 1-deoxy-1-(7,8-dimethyl-2,4-dioxo-2H-benzo[g]pteridin-3-id-10(4H)-yl)-5-O-phosphonato-D-ribitol + adenosine 5'-(trihydrogen diphosphate) in the intracellular. RIBOFLAVINKIN-RXN (EC 2.7.1.26), no gene assigned. PMID 10592180.
- N-acyl-D-mannosamine + ATP(3-) <=> N-acyl-D-mannosamine 6-phosphate + adenosine 5'-(trihydrogen diphosphate) + protium(1+) in the intracellular. N-ACYLMANNOSAMINE-KINASE-RXN (EC 2.7.1.60), encoded by GCXI-4328. PMID 10592180.
- inosine + ATP(3-) <=> H(+) + 5'-O-phosphonatoinosine + adenosine 5'-(trihydrogen diphosphate) in the intracellular. INOSINEKIN-RXN (EC 2.7.1.73), encoded by GCXI-3248. PMID 10592180.
- ATP(3-) + fructose-1-phosphate <=> H(+) + adenosine 5'-(trihydrogen diphosphate) + D-fructose 1,6-bis(dihydrogen phosphate) in the intracellular. 1PFRUCTPHOSN-RXN (EC 2.7.1.56), encoded by GCXI-980. PMID 10592180.
- (2R)-2-{[(1R,2S,3R,4R,5R)-4-acetamido-2-hydroxy-6,8-dioxabicyclo[3.2.1]oct-3-yl]oxy}propanoate + ATP(3-) + H2O <=> H(+) + 2-acetamido-3-O-[(1R)-1-carboxylatoethyl]-2-deoxy-D-glucopyranose 6-phosphate + adenosine 5'-(trihydrogen diphosphate) in the intracellular. RXN0-4621 (EC 2.7.1.170), encoded by GCXI-2051. PMID 10592180.
- ATP(3-) + 2-(4-methyl-1,3-thiazol-5-yl)ethanol <=> H(+) + adenosine 5'-(trihydrogen diphosphate) + 2-(4-methyl-1,3-thiazol-5-yl)ethyl phosphate in the intracellular. THIAZOLSYN3-RXN (EC 2.7.1.50), encoded by GCXI-1053. PMID 10592180.
- ATP(3-) + D-fructose 6-phosphate <=> H(+) + adenosine 5'-(trihydrogen diphosphate) + D-fructose 1,6-bis(dihydrogen phosphate) in the intracellular. 6PFRUCTPHOS-RXN (EC 2.7.1.11), no gene assigned. PMID 10592180.
- ATP(3-) + 4-amino-5-hydroxymethyl-2-methylpyrimidine <=> H(+) + adenosine 5'-(trihydrogen diphosphate) + (4-amino-2-methylpyrimidin-5-yl)methyl phosphate in the intracellular. OHMETPYRKIN-RXN (EC 2.7.1.49), no gene assigned. PMID 10592180.
- adenosine 5'-{3-[(3R)-3-hydroxy-2,2-dimethyl-4-oxo-4-({3-oxo-3-[(2-sulfanylethyl)amino]propyl}amino)butyl] diphosphate} + ATP(3-) <=> H(+) + 3'-phosphonatoadenosine 5'-{3-[(3R)-3-hydroxy-2,2-dimethyl-4-oxo-4-({3-oxo-3-[(2-sulfanylethyl)amino]propyl}amino)butyl] diphosphate} + adenosine 5'-(trihydrogen diphosphate) in the intracellular. DEPHOSPHOCOAKIN-RXN (EC 2.7.1.24), encoded by GCXI-353. PMID 10592180.
- (2R)-2,3-dihydroxypropanoate + ATP(3-) <=> H(+) + (2R)-2-hydroxy-3-(phosphonatooxy)propanoate + adenosine 5'-(trihydrogen diphosphate) in the intracellular. GLY3KIN-RXN (EC 2.7.1.31), encoded by GCXI-3210. PMID 10592180.
- glucosyl-(heptosyl)3-(KDO)2-lipid A-phosphate + ATP(3-) <=> H(+) + glucosyl-(heptosyl)3-(KDO)2-lipid A-bisphosphate + adenosine 5'-(trihydrogen diphosphate) in the intracellular. RXN0-5123 (EC 2.7.1.-), no gene assigned. PMID 10592180.
- 2-acetamido-2-deoxy-D-mannopyranose + ATP(3-) <=> H(+) + N-acetyl-D-mannosamine 6-phosphate + adenosine 5'-(trihydrogen diphosphate) in the intracellular. NANK-RXN (EC 2.7.1.60), encoded by GCXI-4328. PMID 10592180.
- cytidine 5'-{3-[(2R,3S)-2,3,4-trihydroxy-3-methylbutyl] diphosphate} + ATP(3-) <=> H(+) + 5'-O-[{[{[(2R,3S)-2,4-dihydroxy-3-methyl-3-(phosphinatooxy)butyl]oxy}(hydroxy)phosphinato]oxy}(hydroxy)phosphoryl]cytidine + adenosine 5'-(trihydrogen diphosphate) in the intracellular. 2.7.1.148-RXN, encoded by GCXI-1626. PMID 10592180.
- shikimate + ATP(3-) <=> H(+) + rel-(3R,4S,5R)-4,5-dihydroxy-3-(phosphonatooxy)cyclohex-1-ene-1-carboxylate + adenosine 5'-(trihydrogen diphosphate) in the intracellular. SHIKIMATE-KINASE-RXN (EC 2.7.1.71), encoded by GCXI-3373. PMID 10592180.
- (R)-pantothenic acid + ATP(3-) <=> H(+) + (R)-4'-phosphopantothenate + adenosine 5'-(trihydrogen diphosphate) in the intracellular. PANTOTHENATE-KIN-RXN (EC 2.7.1.33), encoded by GCXI-5293. PMID 10592180.
- thiamine + ATP(3-) <=> H(+) + thiamine phosphate + adenosine 5'-(trihydrogen diphosphate) in the intracellular. THIKIN-RXN (EC 2.7.1.89), encoded by GCXI-2490. PMID 10592180.
- D-glycero-D-manno-heptose-7-phosphate + ATP(3-) <=> H(+) + (5R)-5-[(1R)-1-hydroxy-2-(phosphonatooxy)ethyl]-1-O-phosphonato-D-lyxopyranose + adenosine 5'-(trihydrogen diphosphate) in the intracellular. RXN0-4341 (EC 2.7.1.167), no gene assigned. PMID 10592180.
- lipid A disaccharide + ATP(3-) <=> H(+) + lipid IVa + adenosine 5'-(trihydrogen diphosphate) in the intracellular. TETRAACYLDISACC4KIN-RXN (EC 2.7.1.130), encoded by GCXI-2704. PMID 10592180.
- ATP(3-) + acetate <=> adenosine 5'-(trihydrogen diphosphate) + acetyl phosphate in the intracellular. RXN-7957 (EC 2.7.2.15), encoded by GCXI-1224 or GCXI-4213 or GCXI-814. PMID 10592180.
- phosphate + 3'-phosphonatoadenosine 5'-(3-{(3R)-4-[(3-{[2-(acetylsulfanyl)ethyl]amino}-3-oxopropyl)amino]-3-hydroxy-2,2-dimethyl-4-oxobutyl} diphosphate) <=> acetyl phosphate + 3'-phosphonatoadenosine 5'-{3-[(3R)-3-hydroxy-2,2-dimethyl-4-oxo-4-({3-oxo-3-[(2-sulfanylethyl)amino]propyl}amino)butyl] diphosphate} in the intracellular. PHOSACETYLTRANS-RXN (EC 2.3.1.8), encoded by GCXI-663 or GCXI-813. PMID 10592180.
- oxaloacetate + H2O + 3'-phosphonatoadenosine 5'-(3-{(3R)-3-hydroxy-2,2-dimethyl-4-oxo-4-[(3-oxo-3-{[2-(propanoylsulfanyl)ethyl]amino}propyl)amino]butyl} diphosphate) <=> H(+) + (2S,3S)-2-hydroxybutane-1,2,3-tricarboxylate + 3'-phosphonatoadenosine 5'-{3-[(3R)-3-hydroxy-2,2-dimethyl-4-oxo-4-({3-oxo-3-[(2-sulfanylethyl)amino]propyl}amino)butyl] diphosphate} in the intracellular. 2-METHYLCITRATE-SYNTHASE-RXN (EC 2.3.3.5), encoded by GCXI-3399. PMID 10592180.
- oxaloacetate + 3'-phosphonatoadenosine 5'-(3-{(3R)-4-[(3-{[2-(acetylsulfanyl)ethyl]amino}-3-oxopropyl)amino]-3-hydroxy-2,2-dimethyl-4-oxobutyl} diphosphate) + H2O <=> H(+) + citrate + 3'-phosphonatoadenosine 5'-{3-[(3R)-3-hydroxy-2,2-dimethyl-4-oxo-4-({3-oxo-3-[(2-sulfanylethyl)amino]propyl}amino)butyl] diphosphate} in the intracellular. CITSYN-RXN (EC 2.3.3.1), encoded by GCXI-3399. PMID 10592180.
- 3'-phosphonatoadenosine 5'-(3-{(3R)-4-[(3-{[2-(acetylsulfanyl)ethyl]amino}-3-oxopropyl)amino]-3-hydroxy-2,2-dimethyl-4-oxobutyl} diphosphate) + H2O + glyoxylate <=> H(+) + (2S)-2-hydroxybutanedioate + 3'-phosphonatoadenosine 5'-{3-[(3R)-3-hydroxy-2,2-dimethyl-4-oxo-4-({3-oxo-3-[(2-sulfanylethyl)amino]propyl}amino)butyl] diphosphate} in the intracellular. MALSYN-RXN (EC 2.3.3.9), encoded by GCXI-5342. PMID 10592180.
- 3-methyl-2-oxobutanoic acid + 3'-phosphonatoadenosine 5'-(3-{(3R)-4-[(3-{[2-(acetylsulfanyl)ethyl]amino}-3-oxopropyl)amino]-3-hydroxy-2,2-dimethyl-4-oxobutyl} diphosphate) + H2O <=> H(+) + 2-hydroxy-2-(propan-2-yl)butanedioate + 3'-phosphonatoadenosine 5'-{3-[(3R)-3-hydroxy-2,2-dimethyl-4-oxo-4-({3-oxo-3-[(2-sulfanylethyl)amino]propyl}amino)butyl] diphosphate} in the intracellular. 2-ISOPROPYLMALATESYN-RXN (EC 2.3.3.13), encoded by GCXI-321. PMID 10592180.
- L-glutamate + 3'-phosphonatoadenosine 5'-(3-{(3R)-4-[(3-{[2-(acetylsulfanyl)ethyl]amino}-3-oxopropyl)amino]-3-hydroxy-2,2-dimethyl-4-oxobutyl} diphosphate) <=> H(+) + (2S)-2-acetamidopentanedioic acid + 3'-phosphonatoadenosine 5'-{3-[(3R)-3-hydroxy-2,2-dimethyl-4-oxo-4-({3-oxo-3-[(2-sulfanylethyl)amino]propyl}amino)butyl] diphosphate} in the intracellular. N-ACETYLTRANSFER-RXN (EC 2.3.1.1), encoded by GCXI-3892. PMID 10592180.
- (4-azaniumylbutyl)(3-azaniumylpropyl)azanium + 3'-phosphonatoadenosine 5'-(3-{(3R)-4-[(3-{[2-(acetylsulfanyl)ethyl]amino}-3-oxopropyl)amino]-3-hydroxy-2,2-dimethyl-4-oxobutyl} diphosphate) <=> N-(3-acetamidopropyl)butane-1,4-diaminium + H(+) + 3'-phosphonatoadenosine 5'-{3-[(3R)-3-hydroxy-2,2-dimethyl-4-oxo-4-({3-oxo-3-[(2-sulfanylethyl)amino]propyl}amino)butyl] diphosphate} in the intracellular. RXN-9943 (EC 2.3.1.57), encoded by GCXI-1985. PMID 10592180.
- alpha-D-glucosamine 1-phosphate + 3'-phosphonatoadenosine 5'-(3-{(3R)-4-[(3-{[2-(acetylsulfanyl)ethyl]amino}-3-oxopropyl)amino]-3-hydroxy-2,2-dimethyl-4-oxobutyl} diphosphate) <=> 2-acetamido-2-deoxy-alpha-D-glucopyranose 1-phosphate + 3'-phosphonatoadenosine 5'-{3-[(3R)-3-hydroxy-2,2-dimethyl-4-oxo-4-({3-oxo-3-[(2-sulfanylethyl)amino]propyl}amino)butyl] diphosphate} in the intracellular. 2.3.1.157-RXN, no gene assigned. PMID 10592180.
- L-arginine + 3'-phosphonatoadenosine 5'-{3-[(3R)-4-{[3-({2-[(3-carboxylatopropanoyl)sulfanyl]ethyl}amino)-3-oxopropyl]amino}-3-hydroxy-2,2-dimethyl-4-oxobutyl]diphosphate} <=> H(+) + (2S)-5-{[amino(iminio)methyl]amino}-2-[(3-carboxylatopropanoyl)amino]pentanoate + 3'-phosphonatoadenosine 5'-{3-[(3R)-3-hydroxy-2,2-dimethyl-4-oxo-4-({3-oxo-3-[(2-sulfanylethyl)amino]propyl}amino)butyl] diphosphate} in the intracellular. ARGININE-N-SUCCINYLTRANSFERASE-RXN (EC 2.3.1.109), encoded by GCXI-2215. PMID 10592180.
- beta-maltose + 3'-phosphonatoadenosine 5'-(3-{(3R)-4-[(3-{[2-(acetylsulfanyl)ethyl]amino}-3-oxopropyl)amino]-3-hydroxy-2,2-dimethyl-4-oxobutyl} diphosphate) <=> alpha-D-glucopyranosyl-(1->4)-1-O-acetyl-alpha-D-glucopyranose + 3'-phosphonatoadenosine 5'-{3-[(3R)-3-hydroxy-2,2-dimethyl-4-oxo-4-({3-oxo-3-[(2-sulfanylethyl)amino]propyl}amino)butyl] diphosphate} in the intracellular. MALTACETYLTRAN-RXN (EC 2.3.1.79), encoded by GCXI-3273. PMID 10592180.
- 3'-phosphonatoadenosine 5'-{3-[(3R)-3-hydroxy-2,2-dimethyl-4-oxo-4-({3-oxo-3-[(2-sulfanylethyl)amino]propyl}amino)butyl] diphosphate} + [2-oxoglutarate dehydrogenase E2 protein] N6-(S-succinyldihydrolipoyl)lysine <=> 3'-phosphonatoadenosine 5'-{3-[(3R)-4-{[3-({2-[(3-carboxylatopropanoyl)sulfanyl]ethyl}amino)-3-oxopropyl]amino}-3-hydroxy-2,2-dimethyl-4-oxobutyl]diphosphate} + [2-oxoglutarate dehydrogenase E2 protein] N6-(dihydrolipoyl)lysine + H(+) in the intracellular. RXN0-1147 (EC 2.3.1.61), encoded by GCXI-2971. PMID 10592180.
- 3'-phosphonatoadenosine 5'-{3-[(3R)-4-{[3-({2-[(3-carboxylatopropanoyl)sulfanyl]ethyl}amino)-3-oxopropyl]amino}-3-hydroxy-2,2-dimethyl-4-oxobutyl]diphosphate} + adenosine 5'-(trihydrogen diphosphate) + phosphate <=> succinate + 3'-phosphonatoadenosine 5'-{3-[(3R)-3-hydroxy-2,2-dimethyl-4-oxo-4-({3-oxo-3-[(2-sulfanylethyl)amino]propyl}amino)butyl] diphosphate} + ATP(3-) in the intracellular. SUCCCOASYN-RXN (EC 6.2.1.5), no gene assigned. PMID 10592180.
- adenosine 5'-{3-[(3R)-3-hydroxy-2,2-dimethyl-4-oxo-4-({3-oxo-3-[(2-sulfanylethyl)amino]propyl}amino)butyl] diphosphate} + ATP(3-) <=> 2'-(5''-triphosphoribosyl)-3'-dephospho-CoA + adenine in the intracellular. 2.7.8.25-RXN, encoded by GCXI-3112. PMID 10592180.
- adenosine + phosphate <=> adenine + alpha-D-ribofuranose 1-phosphate in the intracellular. ADENPHOSPHOR-RXN (EC 2.4.2.1), no gene assigned. PMID 10592180.
- H2O + adenosine <=> D-ribose + adenine in the intracellular. ADENOSINE-NUCLEOSIDASE-RXN (EC 3.2.2.7), no gene assigned. PMID 10592180.